Cyanoamino acid metabolism in Chlamydia trachomatis IU824
Subsystem of Path2Models BMID000000142245, a genome-scale metabolic model of Chlamydia trachomatis IU824. It holds 1 reaction and 2 genes.
The model assigns no subsystems; reactions are grouped by the KEGG pathway of their KEGG reaction, so a group may be only a fragment of its pathway. Arrows are two-way because the pipeline did not curate directions.

- (6R)-5,10-methylenetetrahydrofolate + H2O + glycine <=> L-serine + (6S)-5,6,7,8-tetrahydrofolate in the intracellular. 5,10-Methylenetetrahydrofolate:glycine hydroxymethyltransferase (EC 2.1.2.1), encoded by BN197_4381 or MetaCyc_GJU4_458_MONOMER.